Listeria_innocua_Clip11262_SEED_model (yw595/SEED): Cobalamin synthesis
Organism: Listeria innocua Clip11262
5 reactions and 5 genes.

1. alpha-ribazole 5-phosphate phosphatase, EC 3.1.3.73
   H2O + alpha-Ribazole 5'-phosphate -> Phosphate + H+ + alpha-Ribazole  (cytosol)
   Genes: peg.1103

2. Adenosylcobalamin 5'-phosphate synthase, EC 2.7.8.26
   alpha-Ribazole + Adenosylcobinamide-GDP <-> GMP + Calomide  (cytosol)
   Genes: peg.1102

3. Adenosyl cobinamide phosphate guanyltransferase, EC 2.7.7.62
   GTP + H+ + Adenosyl cobinamide phosphate <-> PPi + Adenosylcobinamide-GDP  (cytosol)
   Genes: peg.1101

4. L-threonine-O-3-phosphate carboxy-lyase, EC 4.1.1.81
   H+ + L-Threonine phosphate -> CO2 + (R)-1-Aminopropan-2-yl phosphate  (cytosol)
   Genes: peg.1123

5. adenosylcobyric acid synthase (glutamine-hydrolysing), EC 6.3.5.10
   4 H2O + 4 ATP + 4 L-Glutamine + Adenosyl cobyrinate diamide <-> 4 ADP + 4 Phosphate + 4 L-Glutamate + 4 H+ + Adenosylcobyric acid  (cytosol)
   Genes: peg.1161

Genes: peg.1102, peg.1103, peg.1101, peg.1123, peg.1161